Organism: Saccharomyces cerevisiae
Category: Metabolic

## Summary
The biosynthesis of cardiolipin (CL) begins in the endoplasmic reticulum. Glycerone phosphate interacts with an NADPH resulting in the release of NADP and glycerol 3-phosphate. Glycerol 3-phosphate reacts with glycerol-3-phosphate O-acyltransferase resulting in the release of 1-acyl-sn-glycerol 3-phosphate (lysophosphatidic acid or LysoPA). The resulting compound reacts with an acyl-CoA via lysophosphatidate acyltransferase, resulting in the release of a phosphatidic acid (PA or 1,2-diacyl-sn-glycerol 3-phosphate). Phosphatidic acid is transported to the mitochondrial outer membrane. Once in, it gets transported into the mitochondrial inner membrane. The phosphatidic acid reacts with cytidine triphosphate through a phosphatidate cytidyltransferase resulting in the release of a CDP-diacylglycerol (CDP-DG). The resulting compound reacts with a glycerol 3-phosphate through a CDP-diacylglycerol-glycerol-3-phosphate 3-phosphatidyltransferase resulting in the release of cytidine monophosphate and phosphatidylglycerophosphate (PGP). PGP reacts with phosphatidylglycerophosphatase GEP4 resulting in the release of phosphatidylglycerol (PG). PG reacts with a CDP-DG through a cardiolipin synthase resulting in the release of CL and cytidine monophosphate. Cardiolipin remodelling begins with the removal of an acyl chain to form 1-monolysocardiolipin (1-MLCL) via the lipase Cld1p. This is followed by the enzyme Taz1p transferring an acyl chain from a phospholipid (e.g. phosphatidylcholine) to reform cardiolipin.

## Steps
1. Hydrogen Ion + Glycerone phosphate + NADPH => NADP + Glycerol 3-phosphate
2. (2E)-Hexadecenoyl-CoA + Glycerol 3-phosphate => Coenzyme A + 1-palmitoylglycerol 3-phosphate; enzyme: Glycerol-3-phosphate O-acyltransferase (GPT2, SCT1)
3. Palmityl-CoA + 1-palmitoylglycerol 3-phosphate => Coenzyme A + PA(14:1(11Z)/16:0); enzyme: oleoyl-CoA: lysophosphatidate acyltransferase (LOA1, ALE1, TGL4, SLC1, TGL5)
4. Transport: PA(14:1(11Z)/16:0) [Mitochondrial Outer Membrane] => PA(14:1(11Z)/16:0) [Inner Membrane]; transporter: Ups1/Mdm35p heterodimer (UPS1, MDM35)
5. Transport: PA(14:1(11Z)/16:0) [Endoplasmic Reticulum] => PA(14:1(11Z)/16:0) [Mitochondrial Outer Membrane]; transporter: ERMES COMPLEX (MMM1, MDM12, MDM10, MDM34)
6. PA(14:1(11Z)/16:0) + Cytidine triphosphate + Hydrogen Ion => CDP-DG(14:1(11Z)/16:0) + Pyrophosphate; enzyme: Phosphatidate cytidylyltransferase (CDS1, TAM41); EC 2.7.7.41
7. CDP-DG(14:1(11Z)/16:0) + Glycerol 3-phosphate => Cytidine monophosphate + PGP(14:1(11Z)/16:0) + Hydrogen Ion; enzyme: CDP-diacylglycerol--glycerol-3-phosphate 3-phosphatidyltransferase (PGS1); EC 2.7.8.5
8. Water + PGP(14:1(11Z)/16:0) => PG(14:1(11Z)/16:0) + Phosphate; enzyme: Phosphatidylglycerophosphatase GEP4, mitochondrial (GEP4); EC 3.1.3.27
9. PG(14:1(11Z)/16:0) + CDP-DG(16:0/16:0) => Cytidine monophosphate + CL(14:1(11Z)/16:0/18:1(9Z)/22:1(11Z)) + Hydrogen Ion; enzyme: Cardiolipin synthase (CMP-forming) (CRD1); EC 2.7.8.41
10. CL(14:1(11Z)/16:0/18:1(9Z)/22:1(11Z)) => CL(14:1(11Z)/16:0/18:1(9Z)/22:1(11Z)) (the change is not specified)
11. CL(14:1(11Z)/16:0/18:1(9Z)/22:1(11Z)) => 1-MLCL(0:0/16:0/16:0/16:0); enzyme: lipase Cldp1 (CENPK1137D_3078)
12. 1-MLCL(0:0/16:0/16:0/16:0) => 2-MLCL(16:0/16:0/16:0/0:0)
13. 2-MLCL(16:0/16:0/16:0/0:0) => 2-MLCL(16:0/16:0/16:0/0:0) (the change is not specified)
14. 2-MLCL(16:0/16:0/16:0/0:0) => CL(14:1(11Z)/16:0/18:1(9Z)/22:1(11Z)); enzyme: transacylase Taz1p (CENPK1137D_1833)

## Proteins
Glycerol-3-phosphate O-acyltransferase 2 (GPT2, P36148); Glycerol-3-phosphate O-acyltransferase 1 (SCT1, P32784); acyl-CoA:lyso-phospholipid acyltransferase (ALE1, Q08548); Probable 1-acyl-sn-glycerol-3-phosphate acyltransferase (SLC1, P33333); Lipase 4 (TGL4, P36165); Lysophosphatidic acid:oleoyl-CoA acyltransferase 1 (LOA1, Q06508); Lipase 5 (TGL5, Q12043); CDP-diacylglycerol--glycerol-3-phosphate 3-phosphatidyltransferase (PGS1, P25578); Phosphatidate cytidylyltransferase, mitochondrial (TAM41, P53230); Phosphatidylglycerophosphatase GEP4, mitochondrial (GEP4, P38812); Protein UPS1, mitochondrial (UPS1, Q05776); Mitochondrial distribution and morphology protein 34 (MDM34, P53083); Phosphatidate cytidylyltransferase (CDS1, P38221); Mitochondrial distribution and morphology protein 35 (MDM35, O60200); Maintenance of mitochondrial morphology protein 1 (MMM1, P41800); Mitochondrial distribution and morphology protein 10 (MDM10, P18409); Mitochondrial distribution and morphology protein 12 (MDM12, Q92328); Cardiolipin synthase (CMP-forming) (CRD1, Q07560); lipase Cldp1 (CENPK1137D_3078, N1P9W4); transacylase Taz1p (CENPK1137D_1833, N1NWI7)

## Metabolites
(2E)-Hexadecenoyl-CoA; 1-MLCL(0:0/16:0/16:0/16:0); 1-palmitoylglycerol 3-phosphate; 2-MLCL(16:0/16:0/16:0/0:0); CDP-DG(14:1(11Z)/16:0); CDP-DG(16:0/16:0); CL(14:1(11Z)/16:0/18:1(9Z)/22:1(11Z)); Coenzyme A; Cytidine monophosphate; Cytidine triphosphate; Glycerol 3-phosphate; Glycerone phosphate; Hydrogen Ion; NADP; NADPH; PA(14:1(11Z)/16:0); PG(14:1(11Z)/16:0); PGP(14:1(11Z)/16:0); Palmityl-CoA; Phosphate; Pyrophosphate; Water

Pathway: Cardiolipin Biosynthesis CL(14:1(11Z)/16:0/18:1(9Z)/22:1(11Z)) (SMP0009180, PW010038)